AGORA2 Escherichia coli KTE119: Alanine and aspartate metabolism
Organism: Escherichia coli KTE119
12 reactions and 17 genes.

1. Alanine Racemase (ALAR), EC 5.1.1.1
   L-alanine ⇌ D-alanine  (cytosol)
   Genes: 1182710.3.22.peg or 1182710.3.1687.peg

2. D-alanine--D-alanine ligase (EC 6.3.2.4) (ALAALA)
   2 D-alanine + ATP → ADP + D-Alanyl-D-alanine + H+ + phosphate  (cytosol)

3. D-Amino acid dehydrogenase (DAAD), EC 1.4.99.1
   D-alanine + FAD + H2O → FADH2 + Ammonium + Pyruvate  (cytosol)
   Genes: A1Y7_RS16050 or WP_001266908.1

4. N-Acetyl-L-Aspartate Amidohydrolase (NACASPAH), EC 3.5.1.15
   N-acetyl-L-aspartate(2-) + H2O → Acetate + L-aspartate  (cytosol)
   Genes: A1Y7_RS12615

5. Argininosuccinate Synthase (ARGSS), EC 6.3.4.5
   L-aspartate + ATP + L-citrulline → AMP + N(omega)-(L-Arginino)succinate + H+ + Diphosphate  (cytosol)
   Genes: 1182710.3.3886_23.peg

6. Argininosuccinate Lyase (ARGSL), EC 4.3.2.1
   N(omega)-(L-Arginino)succinate ⇌ L-arginine + Fumarate  (cytosol)
   Genes: 1182710.3.1637_25.peg or 1182710.3.4699_26.peg

7. Asparagine Synthase (Glutamine-Hydrolysing) (ASNS1), EC 6.3.5.4
   L-aspartate + ATP + L-glutamine + H2O → AMP + L-asparagine + L-glutamate + H+ + Diphosphate  (cytosol)
   Genes: 1182710.3.1131_11.peg

8. L Aspartate ammonia ligase ADP forming (ASPNH4L)
   L-aspartate + ATP + Ammonium ⇌ ADP + L-asparagine + H+ + phosphate  (cytosol)
   Genes: A1Y7_RS06500

9. L-Asparagine Amidohydrolase / Cyanoamino Acid Metabolism / Nitrogen Metabolism Ec:3.5.1.1 Ec:3.5.1.38 (r0127)
   L-asparagine + H2O → L-aspartate + Ammonium  (cytosol)
   Genes: 1182710.3.2402_16.peg or 1182710.3.3638_15.peg

10. asparagine synthetase (ASNS2), EC 6.3.1.1
   L-aspartate + ATP + Ammonium → AMP + L-asparagine + H+ + Diphosphate  (cytosol)
   Genes: 1182710.3.4487.peg

11. L-aspartase (ASPT), EC 4.3.1.1
   L-aspartate → Fumarate + Ammonium  (cytosol)
   Genes: A1Y7_RS23450 or WP_000069437.1

12. Aspartate Transaminase (ASPTA), EC 2.6.1.1
   2-Oxoglutarate + L-aspartate ⇌ L-glutamate + Oxaloacetate  (cytosol)
   Genes: 1182710.3.1425.peg or 1182710.3.299.peg